One subsystem of BC07_30 (blhansen/GEM_method_review), a genome-scale metabolic model of an organism or community that the file does not name: 15 reactions and 35 genes.
The model file names no subsystems; reactions are grouped by the subsystem or pathway that their identifiers have in BiGG, VMH, KEGG or MetaCyc, so a group may be only a fragment of its pathway.

- 2-phosphonato-D-glycerate(3-) <=> H2O + phosphoenolpyruvate in the cytoplasm. enolase (EC 4.2.1.11), encoded by HGNC:3350 or HGNC:3354 or HGNC:3354 or HGNC:3353.
- ADP(3-) + H+ + phosphoenolpyruvate => ATP(4-) + pyruvate in the cytoplasm. pyruvate kinase (EC 2.7.1.40), encoded by HGNC:9021 or HGNC:9020 or HGNC:9021 or HGNC:9020 or HGNC:9021.
- ATP(4-) + D-glucopyranose => ADP(3-) + D-glucopyranose 6-phosphate(2-) + H+ in the cytoplasm. hexokinase (D-glucose:ATP) (EC 2.7.1.1, 2.7.1.2), encoded by HGNC:23302 or HGNC:4195 or HGNC:4922 or HGNC:4923 or HGNC:4925.
- 3-phosphonato-D-glycerate(3-) + ATP(4-) <=> 3-phosphonato-D-glyceroyl phosphate(4-) + ADP(3-) in the cytoplasm. phosphoglycerate kinase (EC 2.7.2.3), encoded by HGNC:8896 or HGNC:8898.
- glyceraldehyde 3-phosphate(2-) + NAD(1-) + phosphate <=> 3-phosphonato-D-glyceroyl phosphate(4-) + H+ + NADH(2-) in the cytoplasm. glyceraldehyde-3-phosphate dehydrogenase (EC 1.2.1.12, 1.2.1.59), encoded by HGNC:24864 or HGNC:4141.
- (S)-lactate + NAD(1-) <=> H+ + NADH(2-) + pyruvate in the cytoplasm. L-lactate dehydrogenase (EC 1.1.1.27), encoded by HGNC:21481 or HGNC:28335 or HGNC:30866 or (HGNC:6535 and HGNC:6541) or HGNC:6535 or HGNC:6541 or HGNC:6544.
- D-glyceraldehyde + H2O + NAD(1-) <=> D-glycerate + 2 H+ + NADH(2-) in the cytoplasm. D-Glyceraldehyde:NAD+ oxidoreductase Glycerolipid metabolism EC:1.2.1.3, encoded by HGNC:403 or HGNC:404 or HGNC:407 or HGNC:412 or HGNC:877.
- ATP(4-) + D-fructose 6-phosphate(2-) => ADP(3-) + keto-D-fructose 1,6-bisphosphate + H+ in the cytoplasm. phosphofructokinase (EC 2.7.1.11), encoded by HGNC:8878 or HGNC:8876 or (HGNC:8878 and HGNC:8876) or (HGNC:8878 and HGNC:8877) or HGNC:8877 or (HGNC:8878 and HGNC:8876) or HGNC:8876 or (HGNC:8876 and HGNC:8877) or (HGNC:8877 and HGNC:8876).
- keto-D-fructose 1,6-bisphosphate <=> glycerone phosphate(2-) + glyceraldehyde 3-phosphate(2-) in the cytoplasm. fructose-bisphosphate aldolase (EC 4.1.2.13), encoded by HGNC:414 or HGNC:417 or HGNC:418.
- glycerone phosphate(2-) <=> glyceraldehyde 3-phosphate(2-) in the cytoplasm. triose-phosphate isomerase (EC 5.3.1.1), encoded by HGNC:12009.
- keto-D-fructose 1,6-bisphosphate + H2O => D-fructose 6-phosphate(2-) + phosphate in the cytoplasm. fructose-bisphosphatase (EC 3.1.3.11), encoded by HGNC:3606 or HGNC:3607.
- CDP(3-) + H+ + phosphoenolpyruvate => CTP(4-) + pyruvate in the cytoplasm. CTP:pyruvate O2-phosphotransferase EC:2.7.1.40, encoded by HGNC:9020.
- H+ + phosphoenolpyruvate + UDP(3-) => pyruvate + UTP(4-) in the cytoplasm. UTP:pyruvate O2-phosphotransferase EC:2.7.1.40, encoded by HGNC:9020.
- GTP(4-) + oxaloacetate(2-) => CO2 + GDP(3-) + phosphoenolpyruvate in the cytoplasm. Phosphoenolpyruvate carboxykinase (GTP), encoded by HGNC:8724.
- (S)-lactate + NAD(1-) <=> H+ + NADH(2-) + pyruvate in the peroxisome. (S)-Lactate:NAD+ oxidoreductase Glycolysis / Gluconeogenesis / Pyruvate metabolism EC:1.1.1.27, encoded by HGNC:6535 or HGNC:6541.

Subsystem: Glycolysis / Gluconeogenesis